One subsystem of iLF82_1304 (pascalaldo/bigg_models_data), a genome-scale metabolic model of an organism or community that the file does not name: 52 reactions and 3 genes.

1. O-acetyl-L-serine sulfhydrylase, EC 2.5.1.47
   Thiosulfate + O-Acetyl-L-serine → Acetate + S-Sulfo-L-cysteine  (cytosol)
   Genes: LF82_0419

2. glutathione peroxidase
   Hydrogen peroxide + 2 Reduced glutathione → 2 H2O + Oxidized glutathione  (cytosol)
   Genes: LF82_0251

3. agmatine/putrescine antiporter (periplasm)
   Putrescine [cytosol] + Agmatine [periplasm] ⇌ Agmatine [cytosol] + Putrescine [periplasm]
   Genes: LF82_1637

4. fe[e] Exchange
   Iron → fe_e  (extracellular space)

Boundary reactions, extracellular space, leaves the system: 4-Hydroxyphenylacetate; 4-Aminobenzoate; cis-Aconitate; Ferrioxamine-B; tricarballylate; Trithionate; 4-Hydroxy-L-threonine; Ferrioxamine-E-fe; Ferrioxamine-E; Phosphoenolpyruvate; 2-3-dihydroxybenzoylserine trimer; Tetrathionate; Salmochelin-S4; D-Tagatose; Oxaloacetate; Salmochelin-S2-Fe-III; L-Cystine; 2-3-dihydroxybenzoylserine trimer-Fe-III; 2-Deoxy-D-ribose; Ferrioxamine-B-fe; Salmochelin-S4-Fe-III; D-Glycerate-2-phosphate; Formamide; Membrane LPS mixture; Salmochelin-SX; 2-Aminoethylphosphonate; Isocitrate; O-antigen-x20-core-oligosaccharide-lipid-A; Salmochelin-S2; N-Ribosylnicotinamide; Aminoimidazole-riboside; 1-deoxy-D-xylulose; 3-Phospho-D-glycerate; Undecaprenyl diphosphate galactose-rhamnose-mannose-abequose; Ferrioxamine-G-fe; Undecaprenyl diphosphate galactose-rhamnose-mannose-abequose-acetyl; L-gulonate; residual-atoms-of-reaction-DMBZIDSYN; Ferrioxamine-G; Diacetyl; (R,R)-2,3-Butanediol; Ribitol; cellobiose; Benzoate; 1,3-Propanediol; D-Arabitol; KO-KDO-LIPID A.

Boundary reactions, extracellular space, closed by default: Chitobiose.

Genes: LF82_0419, LF82_0251, LF82_1637

Subsystem: Exchange